Complete_Halomonas (EnuhBlaise/Halomonas-elongata-Genome-Scale-Model): Glutamate metabolism
Organism: an organism or community that the file does not name
6 reactions and 11 genes.
The model file names no subsystems; reactions are grouped by the subsystem or pathway that their identifiers have in BiGG, VMH, KEGG or MetaCyc, so a group may be only a fragment of its pathway.

- L-Glutamine + H2O => L-Glutamate + Ammonium in the periplasm. Glutaminase (EC 6.3.5.5), encoded by fig_6666666_879901_peg_377.
- ATP + L-Glutamate + Ammonium => ADP + L-Glutamine + H+ + Phosphate in the cytosol. Glutamine synthetase (EC 6.3.1.2), encoded by fig_6666666_879901_peg_1225 or fig_6666666_879901_peg_3690 or fig_6666666_879901_peg_3702 or fig_6666666_879901_peg_818.
- 2-Oxoglutarate + L-Glutamine + H+ + NADH => 2 L-Glutamate + NAD+ in the cytosol. Glutamate synthase  NADH2 (EC 1.4.1.14), encoded by fig_6666666_879901_peg_2105.
- L-Glutamate + H+ => 4-Aminobutanoate + CO2 in the cytosol. Glutamate Decarboxylase (EC 4.1.1.15), encoded by fig_6666666_879901_peg_3336.
- L-Glutamate + H2O + NAD+ => 2-Oxoglutarate + H+ + NADH + Ammonium in the cytosol. Glutamate dehydrogenase  NAD (EC 1.4.1.4), encoded by fig_6666666_879901_peg_2175 or fig_6666666_879901_peg_3602.
- 2-Oxoglutarate + L-Glutamine + H+ + NADPH => 2 L-Glutamate + NADP+ in the cytosol. Glutamate synthase (NADPH) (EC 1.4.1.13), encoded by fig_6666666_879901_peg_2462 and fig_6666666_879901_peg_2463.

Genes: fig_6666666_879901_peg_1225, fig_6666666_879901_peg_3690, fig_6666666_879901_peg_3702, fig_6666666_879901_peg_818, fig_6666666_879901_peg_3336, fig_6666666_879901_peg_2175, fig_6666666_879901_peg_3602, fig_6666666_879901_peg_377, fig_6666666_879901_peg_2105, fig_6666666_879901_peg_2462, fig_6666666_879901_peg_2463